AGORA2 Escherichia coli KTE197: Bile acid metabolism
Organism: Escherichia coli KTE197
6 reactions and 2 genes.

1. 7-alpha-hydroxysteroid dehydrogenase (7AHSDH)
   Cholate + NAD+ <=> 3alpha,12alpha-Dihydroxy-7-oxo-5beta-cholanate + H+ + NADH  (cytosol)

2. 7-alpha hydroxysteroid dehydrogenase, NAD+ dependent, cholate specific, periplasmatic (7AHSDHepp)
   Cholate [periplasm] + NAD+ [cytosol] <=> 3alpha,12alpha-Dihydroxy-7-oxo-5beta-cholanate [periplasm] + H+ [cytosol] + NADH [cytosol]

3. 7-alpha hydroxysteroid dehydrogenase, NAD+ dependent, chenodeoxycholate specific, periplasmatic (CDCA7aHSDHepp)
   chenodeoxycholate [periplasm] + NAD+ [cytosol] <=> 7-Dehydrochenodeoxycholate [periplasm] + H+ [cytosol] + NADH [cytosol]

4. Glycodeoxycholate hydrolysis by bile salt hydrolase (EC 3.5.1.24), periplasmatic (GDCABSHepp)
   Glycodeoxycholic Acid + H2O => deoxycholic acid + Glycine + H+  (periplasm)

5. rxn03289 (HC01459OR)
   3alpha,7alpha,12alpha,24-Tetrahydroxy-5beta-cholestanoyl-CoA + NAD+ <=> 3alpha,7alpha,12alpha-trihydroxy-24-oxo-5beta-cholestan-26-oyl-CoA(4-) + H+ + NADH  (cytosol)
   Genes: A155_RS06830 or A155_RS21055

6. Taurodeoxycholate hydrolysis by bile salt hydrolase (EC 3.5.1.24), periplasmatic (TDCABSHepp)
   H2O + Taurodeoxycholic acid => deoxycholic acid + Taurine  (periplasm)